AGORA 1.03 Dialister succinatiphilus YIT 11850: Arginine and proline metabolism
Organism: Dialister succinatiphilus YIT 11850
15 reactions and 18 genes.

1. 1-Pyrroline-4-hydroxy-2-carboxylate aminohydrolase (decyclizing)
   1-Pyrroline-4-hydroxy-2-carboxylate + H2O + H+ <=> 2,5-Dioxopentanoate + Ammonium  (cytosol)
   Genes: g.27482.CDS.325

2. N-acetylornithine carbamoyltransferase
   N(2)-acetyl-L-ornithine + Carbamoyl phosphate => N-Acetyl-L-citrulline + phosphate  (cytosol)
   Genes: 742743.3.peg.1511

3. acetylornithine transaminase, EC 2.6.1.11
   N(2)-acetyl-L-ornithine + 2-Oxoglutarate <=> 2-acetamido-5-oxopentanoate + L-glutamate(1-)  (cytosol)
   Genes: 742743.3.peg.1508

4. glutamate 5-kinase, EC 2.7.2.11
   ATP + L-glutamate(1-) => ADP + L-Glutamate 5-phosphate  (cytosol)
   Genes: 742743.3.peg.609

5. Glutamate-5-semialdehyde dehydrogenase, reversible
   L-Glutamate 5-phosphate + H+ + NADPH <=> L-Glutamate 5-semialdehyde + NADP+ + phosphate  (cytosol)
   Genes: 742743.3.peg.2002

6. ornithine transacetylase, EC 2.3.1.35
   N(2)-acetyl-L-ornithine + L-glutamate(1-) <=> N-acetyl-L-glutamate(2-) + Ornithine  (cytosol)

7. acetylglutamate kinase, EC 2.7.2.8
   N-acetyl-L-glutamate(2-) + ATP => N-acetyl-L-gamma-glutamyl phosphate(3-) + ADP  (cytosol)
   Genes: 742743.3.peg.1509

8. Adenosylmethionine decarboxylase
   S-Adenosyl-L-methionine + H+ <=> S-Adenosylmethioninamine + CO2  (cytosol)
   Genes: g.27482.CDS.927

9. L-Erythro-4-Hydroxyglutamate:2-Oxoglutarate Aminotransferase, EC 2.6.1.23
   2-Oxoglutarate + erythro-4-hydroxy-L-glutamate(1-) => 4-hydroxy-2-oxoglutarate(2-) + L-glutamate(1-)  (cytosol)
   Genes: g.27482.CDS.951 or g.27482.CDS.1175 or g.27482.CDS.1975 or g.27482.CDS.1092 or g.27482.CDS.583 or g.27482.CDS.1199

10. gamma-glutamyl-gamma aminobutyric acid dehydrogenase, EC 1.2.1.-
   gamma-glutamyl-gamma-butyraldehyde + H2O + NADP+ <=> gamma-glutamyl-gamma aminobutyric acid + 2 H+ + NADPH  (cytosol)
   Genes: g.27482.CDS.749

11. Gamma-glutamyl-gamma aminobutyric acid dehydrogenase, NAD
   gamma-glutamyl-gamma-butyraldehyde + H2O + NAD+ <=> gamma-glutamyl-gamma aminobutyric acid + 2 H+ + NADH  (cytosol)
   Genes: g.27482.CDS.749

12. 5-Methylthioadenosine Phosphorylase, EC 2.4.2.28
   5-Methylthioadenosine + phosphate => 5-Methylthio-5-deoxy-D-ribose 1-phosphate + Adenine  (cytosol)
   Genes: g.27482.CDS.852

13. 5-Methylthioribose-1-Phosphate Isomerase, EC 5.3.1.23
   5-Methylthio-5-deoxy-D-ribose 1-phosphate <=> 5-Methylthio-5-deoxy-D-ribulose 1-phosphate  (cytosol)
   Genes: g.27482.CDS.745

14. L-ProlineNADP+ 5-oxidoreductase
   NADP+ + L-proline <=> 1-Pyrroline-5-carboxylate + 2 H+ + NADPH  (cytosol)
   Genes: 742743.3.peg.1847

15. L-ProlineNAD+ 5-Oxidoreductase, EC 1.5.1.2, 1.5.99.8
   NAD+ + L-proline => 1-Pyrroline-5-carboxylate + 2 H+ + NADH  (cytosol)
   Genes: g.27482.CDS.1089

Genes: g.27482.CDS.325, 742743.3.peg.1509, 742743.3.peg.1511, 742743.3.peg.1508, g.27482.CDS.927, g.27482.CDS.951, g.27482.CDS.1175, g.27482.CDS.1975, g.27482.CDS.1092, g.27482.CDS.583, g.27482.CDS.1199, 742743.3.peg.2002, g.27482.CDS.749, 742743.3.peg.609, g.27482.CDS.852, g.27482.CDS.745, 742743.3.peg.1847, g.27482.CDS.1089